Alanine, aspartate and glutamate metabolism in an organism or community that the file does not name
Subsystem of Cupriavidus_1 (cgj-tang/MAMBO_MCMC_run), a genome-scale metabolic model of an organism or community that the file does not name. It holds 14 reactions and 38 genes.
The model file names no subsystems; reactions are grouped by the subsystem or pathway that their identifiers have in BiGG, VMH, KEGG or MetaCyc, so a group may be only a fragment of its pathway.

- 2 H2O + NAD + 1-Pyrroline-5-carboxylate <-> NADH + L-Glutamate + H+ in the cytosol_0. L-1-Pyrroline-5-carboxylate:NAD+ oxidoreductase (EC 1.5.1.12), encoded by kb|g.1152.peg.3969.
- ATP + NH3 + L-Glutamate -> ADP + Phosphate + L-Glutamine + H+ in the cytosol_0. L-Glutamate:ammonia ligase (ADP-forming) (EC 6.3.1.2), encoded by (kb|g.1152.peg.4292) or (kb|g.1152.peg.5170) or (kb|g.1152.peg.1797).
- L-Glutamine + D-fructose-6-phosphate <-> L-Glutamate + D-Glucosamine phosphate in the cytosol_0. L-Glutamine:D-fructose-6-phosphate aminotransferase (hexose (EC 2.6.1.16), encoded by kb|g.1152.peg.5665.
- 2-Oxoglutarate + L-Aspartate <-> L-Glutamate + Oxaloacetate in the cytosol_0. L-Aspartate:2-oxoglutarate aminotransferase (EC 2.6.1.1), encoded by (kb|g.1152.peg.1781) or (kb|g.1152.peg.5990) or (kb|g.1152.peg.5500) or (kb|g.1152.peg.5870) or (kb|g.1152.peg.142) or (kb|g.1152.peg.5280) or (kb|g.1152.peg.334) or (kb|g.1152.peg.891) or (kb|g.1152.peg.1607) or (kb|g.1152.peg.2312) or (kb|g.1152.peg.5146) or (kb|g.1152.peg.5366) or (kb|g.1152.peg.1786) or (kb|g.1152.peg.3120) or (kb|g.1152.peg.2548) or (kb|g.1152.peg.5644) or (kb|g.1152.peg.1549).
- NADP + 2 L-Glutamate <-> NADPH + 2-Oxoglutarate + L-Glutamine + H+ in the cytosol_0. L-Glutamate:NADP+ oxidoreductase (transaminating) (EC 1.4.1.13), encoded by (kb|g.1152.peg.3425) and ((kb|g.1152.peg.5934) or (kb|g.1152.peg.3707)).
- H2O + NADP + L-Glutamate <-> NADPH + NH3 + 2-Oxoglutarate + H+ in the cytosol_0. L-Glutamate:NADP+ oxidoreductase (deaminating) (EC 1.4.1.3, 1.4.1.4), encoded by (kb|g.1152.peg.6399) or (kb|g.1152.peg.5497).
- 2-Oxoglutarate + GABA <-> L-Glutamate + 4-Oxobutanoate in the cytosol_0. 4-Aminobutanoate:2-oxoglutarate aminotransferase (EC 2.6.1.19), encoded by kb|g.1152.peg.4430.
- H2O + NAD + L-Glutamate <-> NADH + NH3 + 2-Oxoglutarate + H+ in the cytosol_0. L-Glutamate:NAD+ oxidoreductase (deaminating) (EC 1.4.1.2, 1.4.1.3, 1.4.1.4), encoded by (kb|g.1152.peg.6399) or (kb|g.1152.peg.88).
- H2O + NADP + 4-Oxobutanoate -> NADPH + Succinate + 2 H+ in the cytosol_0. Succinate-semialdehyde:NADP+ oxidoreductase (EC 1.2.1.16, 1.2.1.79), encoded by (kb|g.1152.peg.4182) or (kb|g.1152.peg.4108) or (kb|g.1152.peg.5985).
- H2O + NAD + L-Alanine <-> NADH + NH3 + Pyruvate + H+ in the cytosol_0. L-Alanine:NAD+ oxidoreductase (deaminating) (EC 1.4.1.1), encoded by kb|g.1152.peg.1530.
- H2O + L-Asparagine -> NH3 + L-Aspartate in the cytosol_0. L-Asparagine amidohydrolase (EC 3.5.1.1, 3.5.1.38), encoded by (kb|g.1152.peg.1829) or (kb|g.1152.peg.1431).
- H2O + O2 + L-Aspartate -> NH3 + H2O2 + Oxaloacetate in the cytosol_0. L-Aspartic acid:oxygen oxidoreductase (deaminating) (EC 1.4.3.16, 1.4.3.2), encoded by kb|g.1152.peg.2270.
- ATP + L-Aspartate + Citrulline <-> PPi + AMP + L-Argininosuccinate in the cytosol_0. L-Citrulline:L-aspartate ligase (AMP-forming) (EC 6.3.4.5), encoded by kb|g.1152.peg.6527.
- L-Argininosuccinate <-> L-Arginine + Fumarate in the cytosol_0. N-(L-Argininosuccinate) arginie-lyase (EC 4.3.2.1), encoded by kb|g.1152.peg.2986.